output_orthofinder_from_sf301 (PaulineGHG/aucomana): tetrapyrrole biosynthesis I (from glutamate)
Organism: an organism or community that the file does not name
5 reactions and 5 genes.

1. uroporphyrinogen III synthase (UROGENIIISYN-RXN)
   preuroporphyrinogen => H2O + uroporphyrinogen-III  (cytosol)
   Genes: ECIAI1_3990

2. glutamate tRNA synthetase, catalytic subunit (GLURS-RXN)
   ATP + a tRNAglu + L-glutamate => an L-glutamyl-[tRNAGlu] + diphosphate + AMP  (cytosol)
   Genes: ECIAI1_2463

3. glutamyl-tRNA reductase (GLUTRNAREDUCT-RXN)
   an L-glutamyl-[tRNAGlu] + NADPH + H+ => (S)-4-amino-5-oxopentanoate + NADP+ + a tRNAglu  (cytosol)
   Genes: ECIAI1_1231

4. glutamate-1-semialdehyde aminotransferase (aminomutase) (GSAAMINOTRANS-RXN)
   (S)-4-amino-5-oxopentanoate => 5-aminolevulinate  (cytosol)
   Genes: ECIAI1_0152

5. 5-aminolevulinate dehydratase; porphobilinogen synthase (PORPHOBILSYNTH-RXN)
   2 5-aminolevulinate => 2 H2O + H+ + porphobilinogen  (cytosol)
   Genes: ECIAI1_0368

Genes: ECIAI1_2463, ECIAI1_1231, ECIAI1_0152, ECIAI1_0368, ECIAI1_3990